capsaicin biosynthesis in Enterobacter hormaechei
Subsystem of Enterobacter-Hormaechei (paromita98/RECONSTRUCTION-OF-GENOME-SCALE-METABOLIC-MODEL), a genome-scale metabolic model of Enterobacter hormaechei. It holds 33 reactions.

1. Butanoate:CoA ligase (AMP-forming), EC 6.2.1.3
   ATP + CoA + Butyrate → PPi + H+ + AMP + Butyryl-CoA  (cytosol)

2. Palmitate:CoA ligase (AMP-forming), EC 6.2.1.3
   ATP + CoA + Palmitate → PPi + H+ + AMP + Palmitoyl-CoA  (cytosol)

3. FACOAL140(ISO), EC 6.2.1.3
   ATP + CoA + fa1 → PPi + AMP + fa1coa  (cytosol)

4. FACOAL150(anteiso), EC 6.2.1.3
   ATP + CoA + fa4 → PPi + AMP + fa4coa  (cytosol)

5. FACOAL150(ISO), EC 6.2.1.3
   ATP + CoA + fa3 → PPi + AMP + fa3coa  (cytosol)

6. FACOAL160(ISO), EC 6.2.1.3
   ATP + CoA + fa6 → PPi + AMP + fa6coa  (cytosol)

7. FACOAL170(anteiso), EC 6.2.1.3
   ATP + CoA + fa12 → PPi + AMP + fa12coa  (cytosol)

8. FACOAL170(ISO), EC 6.2.1.3
   ATP + CoA + fa11 → PPi + AMP + fa11coa  (cytosol)

9. acyl-coenzyme A ligase, EC 6.2.1.3
   ATP + CoA + Myristic acid → PPi + H+ + AMP + Myristoyl-CoA  (cytosol)

10. fatty-acid-CoA ligase (decanoate transport via vectoral Co-A coupling), EC 6.2.1.3
   ATP [cytosol] + CoA [cytosol] + H+ [extracellular space] + Decanoate [extracellular space] → PPi [cytosol] + 2 H+ [cytosol] + AMP [cytosol] + Decanoyl-CoA [cytosol]

11. fatty-acid-CoA ligase (dodecanoate transport via vectoral Co-A coupling), EC 6.2.1.3
   ATP [cytosol] + CoA [cytosol] + H+ [extracellular space] + ddca [extracellular space] → PPi [cytosol] + 2 H+ [cytosol] + AMP [cytosol] + Lauroyl-CoA [cytosol]

12. fatty-acid-CoA ligase (tetradecanoate transport via vectoral Co-A coupling), EC 6.2.1.3
   ATP [cytosol] + CoA [cytosol] + H+ [extracellular space] + Myristic acid [extracellular space] → PPi [cytosol] + 2 H+ [cytosol] + AMP [cytosol] + Myristoyl-CoA [cytosol]

13. fatty-acid-CoA ligase (tetradecenoate transport via vectoral Co-A coupling), EC 6.2.1.3
   ATP [cytosol] + CoA [cytosol] + H+ [extracellular space] + tetradecenoate [extracellular space] → PPi [cytosol] + H+ [cytosol] + AMP [cytosol] + Tetradecenoyl-CoA [cytosol]

14. fatty-acid-CoA ligase (hexadecanoate transport via vectoral Co-A coupling), EC 6.2.1.3
   ATP [cytosol] + CoA [cytosol] + H+ [extracellular space] + Palmitate [extracellular space] → PPi [cytosol] + 2 H+ [cytosol] + AMP [cytosol] + Palmitoyl-CoA [cytosol]

15. fatty-acid-CoA ligase (hexadecenoate transport via vectoral Co-A coupling), EC 6.2.1.3
   ATP [cytosol] + CoA [cytosol] + H+ [extracellular space] + hexadecenoate [extracellular space] → PPi [cytosol] + H+ [cytosol] + AMP [cytosol] + Hexadecenoyl-CoA [cytosol]

16. fatty-acid-CoA ligase (octadecanoate transport via vectoral Co-A coupling), EC 6.2.1.3
   ATP [cytosol] + CoA [cytosol] + H+ [extracellular space] + ocdca [extracellular space] → PPi [cytosol] + 2 H+ [cytosol] + AMP [cytosol] + strcoa [cytosol]

17. fatty-acid-CoA ligase (octadecenoate transport via vectoral Co-A coupling), EC 6.2.1.3
   ATP [cytosol] + CoA [cytosol] + H+ [extracellular space] + octadecenoate [extracellular space] → PPi [cytosol] + H+ [cytosol] + AMP [cytosol] + Octadecenoyl-CoA [cytosol]

18. fatty-acid-CoA ligase (hexanoate transport via vectoral Co-A coupling), EC 6.2.1.3
   ATP [cytosol] + CoA [cytosol] + H+ [extracellular space] + Hexanoate [extracellular space] → PPi [cytosol] + 2 H+ [cytosol] + AMP [cytosol] + Hexanoyl-CoA [cytosol]

19. fatty-acid-CoA ligase (octanoate transport via vectoral Co-A coupling), EC 6.2.1.3
   ATP [cytosol] + CoA [cytosol] + H+ [extracellular space] + octanoate [extracellular space] → PPi [cytosol] + 2 H+ [cytosol] + AMP [cytosol] + Octanoyl-CoA [cytosol]

20. octanoyl-CoA ligase, EC 6.2.1.3
   ATP + CoA + octanoate → PPi + H+ + AMP + Octanoyl-CoA  (cytosol)

21. fatty-acid--CoA ligase (octadecynoate), EC 6.2.1.3
   ATP + CoA + octadecynoate → PPi + AMP + Octadecynoyl-CoA  (cytosol)

22. acyl-coenzyme A ligase, EC 6.2.1.3
   ATP + CoA + ocdca → PPi + H+ + AMP + strcoa  (cytosol)

23. acyl-coenzyme A ligase, EC 6.2.1.3
   ATP + CoA + ddca → PPi + H+ + AMP + Lauroyl-CoA  (cytosol)

24. fatty-acid--CoA ligase (decanoate), peroxisomal, EC 6.2.1.3
   ATP + CoA + Decanoate → PPi + H+ + AMP + Decanoyl-CoA  (cytosol)

25. fatty-acid--CoA ligase (Iso-C16:1), EC 6.2.1.3
   ATP + CoA + Fatty acid (Iso-C16:1) ⇌ PPi + H+ + AMP + Iso-C16:1 CoA  (cytosol)

26. fatty-acid--CoA ligase (anteiso-C17:1), EC 6.2.1.3
   ATP + CoA + Fatty acid (Anteiso-C17:1) ⇌ PPi + H+ + AMP + Anteiso-C17:1 CoA  (cytosol)

27. fatty-acid--CoA ligase (Iso-C17:1), EC 6.2.1.3
   ATP + CoA + Fatty acid (Iso-C17:1) ⇌ PPi + H+ + AMP + Iso-C17:1 CoA  (cytosol)

28. fatty-acid--CoA ligase (Iso-C14:0), EC 6.2.1.3
   ATP + CoA + fa1 → PPi + AMP + Iso-C14:0 CoA  (cytosol)

29. fatty-acid--CoA ligase (anteiso-C15:0), EC 6.2.1.3
   ATP + CoA + fa4 → PPi + AMP + Anteiso-C15:0 CoA  (cytosol)

30. fatty-acid--CoA ligase (Iso-C15:0), EC 6.2.1.3
   ATP + CoA + fa3 → PPi + AMP + Iso-C15:0 CoA  (cytosol)

31. fatty-acid--CoA ligase (Iso-C16:0), EC 6.2.1.3
   ATP + CoA + fa6 → PPi + AMP + Iso-C16:0 CoA  (cytosol)

32. fatty-acid--CoA ligase (Iso-C17:0), EC 6.2.1.3
   ATP + CoA + fa11 → PPi + AMP + Iso-C17:0 CoA  (cytosol)

33. acyl coa transferase (c18:1(c9)), EC 6.2.1.3
   ATP + CoA + Oleate → PPi + H+ + AMP + cis-octadec-9-enoyl-coa  (cytosol)